KBase model GCF_000020945.1: Aminobenzoate degradation
Organism: Coprothermobacter proteolyticus DSM 5265
3 reactions and 1 gene.
The model file names no subsystems; reactions are grouped by the subsystem or pathway that their identifiers have in BiGG, VMH, KEGG or MetaCyc, so a group may be only a fragment of its pathway.

1. Acylamide aminohydrolase (rxn03869_c0), EC 3.5.1.4
   H2O + Benzamide -> NH3 + Benzoate  (cytosol)
   Genes: COPRO5265_RS00005

2. Anthranilate,NADPH:oxygen oxidoreductase (1,2-hydroxylating, deaminating, decarboxylating) (rxn00595_c0), EC 1.14.12.1
   NADP + CO2 + NH3 + Catechol -> NADPH + O2 + 3 H+ + Anthranilate  (cytosol)

3. 4-hydroxybenzoate carboxy-lyase (phenol-forming) (rxn00921_c0), EC 4.1.1.61
   H+ + 4-Hydroxybenzoate -> CO2 + Phenol  (cytosol)